iHeri (maureencarey/paradigm): Fatty Acid Metabolism
Organism: an organism or community that the file does not name
4 reactions.
The model file names no subsystems; reactions are grouped by the subsystem or pathway that their identifiers have in BiGG, VMH, KEGG or MetaCyc, so a group may be only a fragment of its pathway.

- ATP + Coniferonic acid (18:4(5Z,9Z,12Z,15Z)) + CoA => AMP + Coniferonyl-coa + H+ + Diphosphate in the cytoplasm. Coniferonic acid:CoA ligase (AMP-forming), no gene assigned.
- ATP + CoA + Pinolenic acid (18:3(5Z,9Z,12Z)) => AMP + Pinolenyl-coa + Diphosphate in the cytoplasm. Pinolenic acid:CoA ligase (AMP-forming), no gene assigned.
- ATP + CoA + Dodecanoate (n-C12:0) => AMP + Dodecanoyl-CoA (n-C12:0CoA) + Diphosphate in the cytoplasm. Long-Chain-Fatty-Acid Coenzyme A Ligase, no gene assigned.
- ATP + CoA + Tetradecenoate (n-C14:1) => AMP + Diphosphate + Tetradecenoyl-CoA (n-C14:1CoA) in the cytoplasm. Fatty acid  CoA ligase  tetradecenoate (EC 6.2.1.3), no gene assigned.